One subsystem of P3_G6 (Mvgnu/glyclact), a genome-scale metabolic model of an organism or community that the file does not name: 6 reactions and 3 genes.
The model file names no subsystems; reactions are grouped by the subsystem or pathway that their identifiers have in BiGG, VMH, KEGG or MetaCyc, so a group may be only a fragment of its pathway.

1. Arsenite transporter via proton antiport  periplasm
   Arsenite [cytosol] + H+ [periplasm] → Arsenite [periplasm] + H+ [cytosol]
   Genes: ACHFPADA_03647

2. Cadmium  Cd2  transport out via proton antiport  cytosolexternal
   Cadmium [cytosol] + H+ [periplasm] → Cadmium [extracellular space] + H+ [cytosol]
   Genes: ACHFPADA_03553

3. Cadmium  Cd2  transport out via proton antiport  periplasmexternal
   Cadmium [periplasm] + H+ [periplasm] → Cadmium [extracellular space] + H+ [cytosol]
   Genes: ACHFPADA_03553

4. Copper  Cu2  transport out via proton antiport  periplasm
   Copper [cytosol] + H+ [periplasm] + Potassium [periplasm] → Copper [periplasm] + H+ [cytosol] + Potassium [cytosol]
   Genes: ACHFPADA_01010

5. Zinc  Zn2  transport out via proton antiport  cytosolexternal
   H+ [periplasm] + Zinc [cytosol] → H+ [cytosol] + Zinc [extracellular space]
   Genes: ACHFPADA_03553

6. Zinc  Zn2  transport out via proton antiport  periplasmexternal
   H+ [periplasm] + Zinc [periplasm] → H+ [cytosol] + Zinc [extracellular space]
   Genes: ACHFPADA_03553

Subsystem: Heavy Metal Tolerance